Isoleucine Biosynthesis (SMP0644657, PW685002)

Organism: Klebsiella pneumoniae BIDMC 31
Category: Metabolite Pathway / Metabolic
Propagated by homology from SMP0000838

Description
Isoleucine biosynthesis begins with L-threonine from the threonine biosynthesis pathway. L-threonine interacts with threonine dehydratase biosynthetic releasing water, a hydrogen ion and (2Z)-2-aminobut-2-enoate. The latter is isomerized into a 2-iminobutanoate which interacts with water and a hydrogen ion spontaneously, resulting in the release of ammonium and 2-ketobutyric acid. 2-ketobutyric acid reacts with pyruvic acid and hydrogen ions through an acetohydroxybutanoate synthase / acetolactate synthase 2 resulting in carbon dioxide and (S)-2-Aceto-2-hydroxybutanoic acid. (S)-2-Aceto-2-hydroxybutanoic acid is reduced by an NADPH driven acetohydroxy acid isomeroreductase releasing NADP and acetohydroxy acid isomeroreductase. The latter compound is dehydrated by a dihydroxy acid dehydratase resulting in 3-methyl-2-oxovaleric acid. This compound reacts in a reversible reaction with L-glutamic acid through a Branched-chain-amino-acid aminotransferase resulting in oxoglutaric acid and L-isoleucine. L-isoleucine can also be transported into the cytoplasm through two different methods: a branched chain amino acid ABC transporter or a branched chain amino acid transporter BrnQy.